Sesquiterpenoid and triterpenoid biosynthesis in Streptomyces scabies (strain 87.22)
Subsystem of Path2Models BMID000000140210, a genome-scale metabolic model of Streptomyces scabies (strain 87.22). It holds 7 reactions and 6 genes.
The model assigns no subsystems; reactions are grouped by the KEGG pathway of their KEGG reaction, so a group may be only a fragment of its pathway. Arrows are two-way because the pipeline did not curate directions.

1. 2-trans,6-trans-farnesyl-diphosphate diphosphate-lyase [(1E,4S,5E,7R)-germacra-1(10),5-dien-11-ol-forming], EC 4.2.3.22, 4.2.3.23
   H2O + Farnesyl diphosphate ⇌ diphosphate(3-) + germacradienol  (intracellular)
   Genes: SCAB_20121 or MetaCyc_GJ76_1907_MONOMER

2. germacradienol geosmin-lyase (acetone forming), EC 4.1.99.16
   (-)-geosmin + acetone ⇌ germacradienol + H2O  (intracellular)
   Genes: SCAB_20121

3. 2-trans,6-trans-farnesyl-diphosphate diphosphate-lyase [(-)-Germacrene D-forming], EC 4.2.3.22, 4.2.3.75
   Farnesyl diphosphate ⇌ diphosphate(3-) + (-)-germacrene D  (intracellular)
   Genes: SCAB_20121

4. presqualene-diphosphate diphosphate-lyase (reducing, squalene-forming), EC 1.3.1.-, 1.3.1.96, 2.5.1.21
   H(+) + presqualene diphosphate + NADPH ⇌ diphosphate(3-) + squalene + NADP(+)  (intracellular)
   Genes: MetaCyc_GJ76_1233_MONOMER or MetaCyc_GJ76_1234_MONOMER

5. farnesyl-diphosphate:farnesyl-diphosphate farnesyltransferase, EC 2.5.1.-, 2.5.1.103, 2.5.1.21, 2.5.1.96
   2 Farnesyl diphosphate ⇌ diphosphate(3-) + presqualene diphosphate  (intracellular)
   Genes: MetaCyc_GJ76_1233_MONOMER or MetaCyc_GJ76_1234_MONOMER

6. squalene mutase (cyclizing), EC 5.4.99.17
   squalene ⇌ hop-22(29)-ene  (intracellular)
   Genes: SCAB_12951 or MetaCyc_GJ76_1230_MONOMER

7. squalene mutase (cyclizing), EC 4.2.1.129, 5.4.99.17
   H2O + squalene ⇌ hopan-22-ol  (intracellular)
   Genes: SCAB_12951